One subsystem of AGORA2 Streptococcus pneumoniae 2070531, a genome-scale metabolic model of Streptococcus pneumoniae 2070531, version 2.01: 3 reactions and 2 genes.

reaction | equation | compartment | EC | gene rule | PMID
6, 7-Dihydropteridine Reductase | 6,7-dihydrobiopterin + proton + Nicotinamide adenine dinucleotide - reduced → Nicotinamide adenine dinucleotide + 5,6,7,8-tetrahydrobiopterin | cytosol | 1.5.1.34 | AMCSP14_RS06155 | -
GTP Cyclohydrolase I | GTP + Water → 7,8-dihydroneopterin 3-triphosphate(4-) + Formate + proton | cytosol | 3.5.4.16 | 914142.3.275_1.peg | -
NADPH:6, 7-Dihydropteridine Oxidoreductase Ec:1.5.1.34 | 6,7-dihydrobiopterin + proton + Nicotinamide adenine dinucleotide phosphate - reduced → Nicotinamide adenine dinucleotide phosphate + 5,6,7,8-tetrahydrobiopterin | cytosol | - | AMCSP14_RS06155 | -

Genes: AMCSP14_RS06155, 914142.3.275_1.peg

Subsystem: Tetrahydrobiopterin metabolism